One subsystem of Oligella urethralis UMB0345 21837 8 92 1 (ModelSEED/AGORA2_models), a genome-scale metabolic model of Oligella urethralis: 77 reactions and 15 genes.
The model file names no subsystems; reactions are grouped by the subsystem or pathway that their identifiers have in BiGG, VMH, KEGG or MetaCyc, so a group may be only a fragment of its pathway.

1. 2-methylpropionyl-ACPmalonyl-[acyl-carrier-protein] C-acyltransferase (decarboxylating), EC 2.3.1.41
   2-methylpropionyl-ACP,isobutyryl-ACP + H+ + Malonyl-[acyl-carrier protein] → 4-methyl-3-oxo-pentanoyl-ACP + acyl carrier protein + CO2  (cytoplasm)
   Genes: CJ230_RS01915 and CJ230_RS01935
   MetaNetX MNXR47568

2. 4-methyl-3-oxo-pentanoyl-ACPNADP+ oxidoreductase, EC 1.1.1.100
   4-methyl-3-oxo-pentanoyl-ACP + H+ + NADPH ⇌ 4-methyl-3-hydroxy-pentanoyl-ACP + NADP+  (cytoplasm)
   Genes: CJ230_RS04430 or CJ230_RS08390 or CJ230_RS01925
   MetaNetX MNXR27684

3. 3-methylbutanoyl-ACPmalonyl-[acyl-carrier-protein] C-acyltransferase (decarboxylating), EC 2.3.1.41
   3-methylbutanoyl-ACP,isovaleryl-ACP + H+ + Malonyl-[acyl-carrier protein] → 5-methyl-3-oxo-hexanoyl-ACP + acyl carrier protein + CO2  (cytoplasm)
   Genes: CJ230_RS01935 and CJ230_RS01915
   MetaNetX MNXR47561

4. 5-methyl-3-oxo-hexanoyl-ACPNADP+ oxidoreductase, EC 1.1.1.100
   5-methyl-3-oxo-hexanoyl-ACP + H+ + NADPH ⇌ 5-methyl-3-hydroxy-hexanoyl-ACP + NADP+  (cytoplasm)
   Genes: CJ230_RS04430 or CJ230_RS08390 or CJ230_RS01925
   MetaNetX MNXR27659

5. 5-methyl-3-hydroxy-hexanoyl-ACP hydro-lyase, EC 4.2.1.59
   5-methyl-3-hydroxy-hexanoyl-ACP → 5-methyl-trans-hex-2-enoyl-ACP + H2O  (cytoplasm)
   MetaNetX MNXR27660

6. 5-methyl-trans-hex-2-enoyl-ACPNAD+ oxidoreductase (A-specific), EC 1.3.1.9
   5-methyl-trans-hex-2-enoyl-ACP + H+ + NADH → 5-methyl-hexanoyl-ACP + NAD+  (cytoplasm)
   Genes: CJ230_RS03895 or CJ230_RS09320
   MetaNetX MNXR27713

7. 5-methyl-hexanoyl-ACPmalonyl-[acyl-carrier-protein] C-acyltransferase (decarboxylating), EC 2.3.1.41
   5-methyl-hexanoyl-ACP + H+ + Malonyl-[acyl-carrier protein] → 7-methyl-3-oxo-octanoyl-ACP + acyl carrier protein + CO2  (cytoplasm)
   Genes: CJ230_RS01935 and CJ230_RS01915
   MetaNetX MNXR47562

8. 7-methyl-3-oxo-octanoyl-ACPNADP+ oxidoreductase, EC 1.1.1.100
   7-methyl-3-oxo-octanoyl-ACP + H+ + NADPH ⇌ 7-methyl-3-hydroxy-octanoyl-ACP + NADP+  (cytoplasm)
   Genes: CJ230_RS01925 or CJ230_RS04430 or CJ230_RS08390
   MetaNetX MNXR27663

9. 7-methyl-3-hydroxy-octanoyl-ACP hydro-lyase, EC 4.2.1.59
   7-methyl-3-hydroxy-octanoyl-ACP → 7-methyl-trans-oct-2-enoyl-ACP + H2O  (cytoplasm)
   MetaNetX MNXR27664

10. 7-methyl-trans-oct-2-enoyl-ACPNAD+ oxidoreductase (A-specific), EC 1.3.1.9
   7-methyl-trans-oct-2-enoyl-ACP + H+ + NADH → 7-methyl-octanoyl-ACP + NAD+  (cytoplasm)
   Genes: CJ230_RS03895 or CJ230_RS09320
   MetaNetX MNXR27714

11. 7-methyl-octanoyl-ACPmalonyl-[acyl-carrier-protein] C-acyltransferase (decarboxylating), EC 2.3.1.41
   7-methyl-octanoyl-ACP + H+ + Malonyl-[acyl-carrier protein] → 9-methyl-3-oxo-decanoyl-ACP + acyl carrier protein + CO2  (cytoplasm)
   Genes: CJ230_RS01935 and CJ230_RS01915
   MetaNetX MNXR47563

12. 9-methyl-3-oxo-decanoyl-ACPNADP+ oxidoreductase, EC 1.1.1.100
   9-methyl-3-oxo-decanoyl-ACP + H+ + NADPH ⇌ 9-methyl-3-hydroxy-decanoyl-ACP + NADP+  (cytoplasm)
   Genes: CJ230_RS04430 or CJ230_RS08390 or CJ230_RS01925
   MetaNetX MNXR27667

13. 9-methyl-3-hydroxy-decanoyl-ACP hydro-lyase, EC 4.2.1.59
   9-methyl-3-hydroxy-decanoyl-ACP → 9-methyl-trans-dec-2-enoyl-ACP + H2O  (cytoplasm)
   MetaNetX MNXR27668

14. 9-methyl-trans-dec-2-enoyl-ACPNAD+ oxidoreductase (A-specific), EC 1.3.1.9
   9-methyl-trans-dec-2-enoyl-ACP + H+ + NADH → 9-methyl-decanoyl-ACP + NAD+  (cytoplasm)
   Genes: CJ230_RS03895 or CJ230_RS09320
   MetaNetX MNXR27715

15. 9-methyl-decanoyl-ACPmalonyl-[acyl-carrier-protein] C-acyltransferase (decarboxylating), EC 2.3.1.41
   9-methyl-decanoyl-ACP + H+ + Malonyl-[acyl-carrier protein] → 11-methyl-3-oxo-dodecanoyl-ACP + acyl carrier protein + CO2  (cytoplasm)
   Genes: CJ230_RS01915 and CJ230_RS01935
   MetaNetX MNXR47564

16. 11-methyl-3-oxo-dodecanoyl-ACPNADP+ oxidoreductase, EC 1.1.1.100
   11-methyl-3-oxo-dodecanoyl-ACP + H+ + NADPH ⇌ 11-methyl-3-hydroxy-dodecanoyl-ACP + NADP+  (cytoplasm)
   Genes: CJ230_RS01925 or CJ230_RS04430 or CJ230_RS08390
   MetaNetX MNXR27671

17. 11-methyl-3-hydroxy-dodecanoyl-ACP hydro-lyase, EC 4.2.1.59
   11-methyl-3-hydroxy-dodecanoyl-ACP → 11-methyl-trans-dodec-2-enoyl-ACP + H2O  (cytoplasm)
   MetaNetX MNXR27672

18. 11-methyl-trans-dodec-2-enoyl-ACPNAD+ oxidoreductase (A-specific), EC 1.3.1.9
   11-methyl-trans-dodec-2-enoyl-ACP + H+ + NADH → 11-methyl-dodecanoyl-ACP + NAD+  (cytoplasm)
   Genes: CJ230_RS09320 or CJ230_RS03895
   MetaNetX MNXR27716

19. 11-methyl-dodecanoyl-ACPmalonyl-[acyl-carrier-protein] C-acyltransferase (decarboxylating), EC 2.3.1.41
   11-methyl-dodecanoyl-ACP + H+ + Malonyl-[acyl-carrier protein] → 13-methyl-3-oxo-tetra-decanoyl-ACP + acyl carrier protein + CO2  (cytoplasm)
   Genes: CJ230_RS01935 and CJ230_RS01915
   MetaNetX MNXR47565

20. 13-methyl-3-oxo-tetra-decanoyl-ACPNADP+ oxidoreductase, EC 1.1.1.100
   13-methyl-3-oxo-tetra-decanoyl-ACP + H+ + NADPH ⇌ 13-methyl-3-hydroxy-tetra-decanoyl-ACP + NADP+  (cytoplasm)
   Genes: CJ230_RS01925 or CJ230_RS04430 or CJ230_RS08390
   MetaNetX MNXR27675

21. 13-methyl-3-hydroxy-tetra-decanoyl-ACP hydro-lyase, EC 4.2.1.59
   13-methyl-3-hydroxy-tetra-decanoyl-ACP → 13-methyl-trans-tetra-dec-2-enoyl-ACP + H2O  (cytoplasm)
   MetaNetX MNXR27676

22. 13-methyl-trans-tetra-dec-2-enoyl-ACPNAD+ oxidoreductase (A-specific), EC 1.3.1.9
   13-methyl-trans-tetra-dec-2-enoyl-ACP + H+ + NADH → 13-methyl-tetra-decanoyl-ACP + NAD+  (cytoplasm)
   Genes: CJ230_RS03895 or CJ230_RS09320
   MetaNetX MNXR27717

23. 13-methyl-tetra-decanoyl-ACPmalonyl-[acyl-carrier-protein] C-acyltransferase (decarboxylating), EC 2.3.1.41
   13-methyl-tetra-decanoyl-ACP + H+ + Malonyl-[acyl-carrier protein] → 15-methyl-3-oxo-hexa-decanoyl-ACP + acyl carrier protein + CO2  (cytoplasm)
   Genes: CJ230_RS01915 and CJ230_RS01935
   MetaNetX MNXR47566

24. 15-methyl-3-oxo-hexa-decanoyl-ACPNADP+ oxidoreductase, EC 1.1.1.100
   15-methyl-3-oxo-hexa-decanoyl-ACP + H+ + NADPH ⇌ 15-methyl-3-hydroxy-hexa-decanoyl-ACP + NADP+  (cytoplasm)
   Genes: CJ230_RS01925 or CJ230_RS04430 or CJ230_RS08390
   MetaNetX MNXR27679

25. 15-methyl-3-hydroxy-hexa-decanoyl-ACP hydro-lyase, EC 4.2.1.59
   15-methyl-3-hydroxy-hexa-decanoyl-ACP → 15-methyl-trans-hexa-dec-2-enoyl-ACP + H2O  (cytoplasm)
   MetaNetX MNXR27680

26. 15-methyl-trans-hexa-dec-2-enoyl-ACPNAD+ oxidoreductase (A-specific), EC 1.3.1.9
   15-methyl-trans-hexa-dec-2-enoyl-ACP + H+ + NADH → 15-methyl-hexa-decanoyl-ACP + NAD+  (cytoplasm)
   Genes: CJ230_RS03895 or CJ230_RS09320
   MetaNetX MNXR27718

27. 4-methyl-3-oxo-hexanoyl-ACPmalonyl-[acyl-carrier-protein] C-acyltransferase (decarboxylating), EC 2.3.1.41
   2-methylbutanoyl-ACP,2-methylbutyryl-ACP + H+ + Malonyl-[acyl-carrier protein] → 4-methyl-3-oxo-hexanoyl-ACP + acyl carrier protein + CO2  (cytoplasm)
   Genes: CJ230_RS01935 and CJ230_RS01915
   MetaNetX MNXR47554

28. 4-methyl-3-oxo-hexanoyl-ACPNADP+ oxidoreductase, EC 1.1.1.100
   4-methyl-3-oxo-hexanoyl-ACP + H+ + NADPH ⇌ 4-methyl-3-hydroxy-hexanoyl-ACP + NADP+  (cytoplasm)
   Genes: CJ230_RS01925 or CJ230_RS08390 or CJ230_RS04430
   MetaNetX MNXR27634

29. 4-methyl-3-hydroxy-hexanoyl-ACP hydro-lyase, EC 4.2.1.59
   4-methyl-3-hydroxy-hexanoyl-ACP → 4-methyl-trans-hex-2-enoyl-ACP + H2O  (cytoplasm)
   MetaNetX MNXR27635

30. 4-methyl-trans-hex-2-enoyl-ACPNAD+ oxidoreductase (A-specific), EC 1.3.1.9
   4-methyl-trans-hex-2-enoyl-ACP + H+ + NADH → 4-methyl-hexanoyl-ACP + NAD+  (cytoplasm)
   Genes: CJ230_RS03895 or CJ230_RS09320
   MetaNetX MNXR27707

31. 4-methyl-hexanoyl-ACPmalonyl-[acyl-carrier-protein] C-acyltransferase (decarboxylating), EC 2.3.1.41
   4-methyl-hexanoyl-ACP + H+ + Malonyl-[acyl-carrier protein] → 6-methyl-3-oxo-octanoyl-ACP + acyl carrier protein + CO2  (cytoplasm)
   Genes: CJ230_RS01915 and CJ230_RS01935
   MetaNetX MNXR47555

32. 6-methyl-3-oxo-octanoyl-ACPNADP+ oxidoreductase, EC 1.1.1.100
   6-methyl-3-oxo-octanoyl-ACP + H+ + NADPH ⇌ 6-methyl-3-hydroxy-octanoyl-ACP + NADP+  (cytoplasm)
   Genes: CJ230_RS01925 or CJ230_RS04430 or CJ230_RS08390
   MetaNetX MNXR27638

33. 6-methyl-3-hydroxy-octanoyl-ACP hydro-lyase, EC 4.2.1.59
   6-methyl-3-hydroxy-octanoyl-ACP → 6-methyl-trans-oct-2-enoyl-ACP + H2O  (cytoplasm)
   MetaNetX MNXR27639

34. 6-methyl-trans-oct-2-enoyl-ACPNAD+ oxidoreductase (A-specific), EC 1.3.1.9
   6-methyl-trans-oct-2-enoyl-ACP + H+ + NADH → 6-methyl-octanoyl-ACP + NAD+  (cytoplasm)
   Genes: CJ230_RS09320 or CJ230_RS03895
   MetaNetX MNXR27708

35. 6-methyl-octanoyl-ACPmalonyl-[acyl-carrier-protein] C-acyltransferase (decarboxylating), EC 2.3.1.41
   6-methyl-octanoyl-ACP + H+ + Malonyl-[acyl-carrier protein] → 8-methyl-3-oxo-decanoyl-ACP + acyl carrier protein + CO2  (cytoplasm)
   Genes: CJ230_RS01915 and CJ230_RS01935
   MetaNetX MNXR47556

36. 8-methyl-3-oxo-decanoyl-ACPNADP+ oxidoreductase, EC 1.1.1.100
   8-methyl-3-oxo-decanoyl-ACP + H+ + NADPH ⇌ 8-methyl-3-hydroxy-decanoyl-ACP + NADP+  (cytoplasm)
   Genes: CJ230_RS04430 or CJ230_RS08390 or CJ230_RS01925
   MetaNetX MNXR27642

37. 8-methyl-3-hydroxy-decanoyl-ACP hydro-lyase, EC 4.2.1.59
   8-methyl-3-hydroxy-decanoyl-ACP → 8-methyl-trans-dec-2-enoyl-ACP + H2O  (cytoplasm)
   MetaNetX MNXR27643

38. 8-methyl-trans-dec-2-enoyl-ACPNAD+ oxidoreductase (A-specific), EC 1.3.1.9
   8-methyl-trans-dec-2-enoyl-ACP + H+ + NADH → 8-methyl-decanoyl-ACP + NAD+  (cytoplasm)
   Genes: CJ230_RS09320 or CJ230_RS03895
   MetaNetX MNXR27709

39. 8-methyl-decanoyl-ACPmalonyl-[acyl-carrier-protein] C-acyltransferase (decarboxylating), EC 2.3.1.41
   8-methyl-decanoyl-ACP + H+ + Malonyl-[acyl-carrier protein] → 10-methyl-3-oxo-dodecanoyl-ACP + acyl carrier protein + CO2  (cytoplasm)
   Genes: CJ230_RS01915 and CJ230_RS01935
   MetaNetX MNXR47557

40. 10-methyl-3-oxo-dodecanoyl-ACPNADP+ oxidoreductase, EC 1.1.1.100
   10-methyl-3-oxo-dodecanoyl-ACP + H+ + NADPH ⇌ 10-methyl-3-hydroxy-dodecanoyl-ACP + NADP+  (cytoplasm)
   Genes: CJ230_RS01925 or CJ230_RS08390 or CJ230_RS04430
   MetaNetX MNXR27646

41. 10-methyl-3-hydroxy-dodecanoyl-ACP hydro-lyase, EC 4.2.1.59
   10-methyl-3-hydroxy-dodecanoyl-ACP → 10-methyl-trans-dodec-2-enoyl-ACP + H2O  (cytoplasm)
   MetaNetX MNXR27647

42. 10-methyl-trans-dodec-2-enoyl-ACPNAD+ oxidoreductase (A-specific), EC 1.3.1.9
   10-methyl-trans-dodec-2-enoyl-ACP + H+ + NADH → 10-methyl-dodecanoyl-ACP + NAD+  (cytoplasm)
   Genes: CJ230_RS03895 or CJ230_RS09320
   MetaNetX MNXR27710

43. 10-methyl-dodecanoyl-ACPmalonyl-[acyl-carrier-protein] C-acyltransferase (decarboxylating), EC 2.3.1.41
   10-methyl-dodecanoyl-ACP + H+ + Malonyl-[acyl-carrier protein] → 12-methyl-3-oxo-tetra-decanoyl-ACP + acyl carrier protein + CO2  (cytoplasm)
   Genes: CJ230_RS01935 and CJ230_RS01915
   MetaNetX MNXR47558

44. 12-methyl-3-oxo-tetra-decanoyl-ACPNADP+ oxidoreductase, EC 1.1.1.100
   12-methyl-3-oxo-tetra-decanoyl-ACP + H+ + NADPH ⇌ 12-methyl-3-hydroxy-tetra-decanoyl-ACP + NADP+  (cytoplasm)
   Genes: CJ230_RS04430 or CJ230_RS08390 or CJ230_RS01925
   MetaNetX MNXR27650

45. 12-methyl-3-hydroxy-tetra-decanoyl-ACP hydro-lyase, EC 4.2.1.59
   12-methyl-3-hydroxy-tetra-decanoyl-ACP → 12-methyl-trans-tetra-dec-2-enoyl-ACP + H2O  (cytoplasm)
   MetaNetX MNXR27651

46. 12-methyl-trans-tetra-dec-2-enoyl-ACPNAD+ oxidoreductase (A-specific), EC 1.3.1.9
   12-methyl-trans-tetra-dec-2-enoyl-ACP + H+ + NADH → 12-methyl-tetra-decanoyl-ACP + NAD+  (cytoplasm)
   Genes: CJ230_RS09320 or CJ230_RS03895
   MetaNetX MNXR27711

47. 12-methyl-tetra-decanoyl-ACPmalonyl-[acyl-carrier-protein] C-acyltransferase (decarboxylating), EC 2.3.1.41
   12-methyl-tetra-decanoyl-ACP + H+ + Malonyl-[acyl-carrier protein] → 14-methyl-3-oxo-hexa-decanoyl-ACP + acyl carrier protein + CO2  (cytoplasm)
   Genes: CJ230_RS01935 and CJ230_RS01915
   MetaNetX MNXR47559

48. 14-methyl-3-oxo-hexa-decanoyl-ACPNADP+ oxidoreductase, EC 1.1.1.100
   14-methyl-3-oxo-hexa-decanoyl-ACP + H+ + NADPH ⇌ 14-methyl-3-hydroxy-hexa-decanoyl-ACP + NADP+  (cytoplasm)
   Genes: CJ230_RS08390 or CJ230_RS04430 or CJ230_RS01925
   MetaNetX MNXR27654

49. 14-methyl-3-hydroxy-hexa-decanoyl-ACP hydro-lyase, EC 4.2.1.59
   14-methyl-3-hydroxy-hexa-decanoyl-ACP → 14-methyl-trans-hexa-dec-2-enoyl-ACP + H2O  (cytoplasm)
   MetaNetX MNXR27655

50. 14-methyl-trans-hexa-dec-2-enoyl-ACPNAD+ oxidoreductase (A-specific), EC 1.3.1.9
   14-methyl-trans-hexa-dec-2-enoyl-ACP + H+ + NADH → 14-methyl-hexa-decanoyl-ACP + NAD+  (cytoplasm)
   Genes: CJ230_RS03895 or CJ230_RS09320
   MetaNetX MNXR27712

51. 10-methyl-trans-undec-2-enoyl-ACPNAD+ oxidoreductase (A-specific), EC 1.3.1.9
   10-methyl-trans-undec-2-enoyl-ACP + H+ + NADH → 10-methyl-undecanoyl-ACP + NAD+  (cytoplasm)
   Genes: CJ230_RS09320 or CJ230_RS03895
   MetaNetX MNXR27722

52. 10-methyl-undecanoyl-ACPmalonyl-[acyl-carrier-protein] C-acyltransferase (decarboxylating), EC 2.3.1.41
   10-methyl-undecanoyl-ACP + H+ + Malonyl-[acyl-carrier protein] → 12-methyl-3-oxo-tridecanoyl-ACP + acyl carrier protein + CO2  (cytoplasm)
   Genes: CJ230_RS01915 and CJ230_RS01935
   MetaNetX MNXR47572

53. 12-methyl-3-oxo-tridecanoyl-ACPNADP+ oxidoreductase, EC 1.1.1.100
   12-methyl-3-oxo-tridecanoyl-ACP + H+ + NADPH ⇌ 12-methyl-3-hydroxy-tridecanoyl-ACP + NADP+  (cytoplasm)
   Genes: CJ230_RS01925 or CJ230_RS08390 or CJ230_RS04430
   MetaNetX MNXR27700

54. 12-methyl-trans-tridec-2-enoyl-ACPNAD+ oxidoreductase (A-specific), EC 1.3.1.9
   12-methyl-trans-tridec-2-enoyl-ACP + H+ + NADH → 12-methyl-tridecanoyl-ACP + NAD+  (cytoplasm)
   Genes: CJ230_RS03895 or CJ230_RS09320
   MetaNetX MNXR27723

55. 12-methyl-tridecanoyl-ACPmalonyl-[acyl-carrier-protein] C-acyltransferase (decarboxylating), EC 2.3.1.41
   12-methyl-tridecanoyl-ACP + H+ + Malonyl-[acyl-carrier protein] → 14-methyl-3-oxo-pentadecanoyl-ACP + acyl carrier protein + CO2  (cytoplasm)
   Genes: CJ230_RS01915 and CJ230_RS01935
   MetaNetX MNXR47573

56. 14-methyl-3-oxo-pentadecanoyl-ACPNADP+ oxidoreductase, EC 1.1.1.100
   14-methyl-3-oxo-pentadecanoyl-ACP + H+ + NADPH ⇌ 14-methyl-3-hydroxy-pentadecanoyl-ACP + NADP+  (cytoplasm)
   Genes: CJ230_RS01925 or CJ230_RS08390 or CJ230_RS04430
   MetaNetX MNXR27704

57. 14-methyl-trans-pentadec-2-enoyl-ACPNAD+ oxidoreductase (A-specific), EC 1.3.1.9
   14-methyl-trans-pentadec-2-enoyl-ACP + H+ + NADH → 14-methyl-pentadecanoyl-ACP + NAD+  (cytoplasm)
   Genes: CJ230_RS03895 or CJ230_RS09320
   MetaNetX MNXR27724

58. 4-methyl-trans-pent-2-enoyl-ACPNAD+ oxidoreductase (A-specific), EC 1.3.1.9
   4-methyl-trans-pent-2-enoyl-ACP + H+ + NADH → 4-methyl-pentanoyl-ACP + NAD+  (cytoplasm)
   Genes: CJ230_RS03895 or CJ230_RS09320
   MetaNetX MNXR27719

59. 4-methyl-pentanoyl-ACPmalonyl-[acyl-carrier-protein] C-acyltransferase (decarboxylating), EC 2.3.1.41
   4-methyl-pentanoyl-ACP + H+ + Malonyl-[acyl-carrier protein] → 6-methyl-3-oxo-heptanoyl-ACP + acyl carrier protein + CO2  (cytoplasm)
   Genes: CJ230_RS01935 and CJ230_RS01915
   MetaNetX MNXR47569

60. 6-methyl-3-oxo-heptanoyl-ACPNADP+ oxidoreductase, EC 1.1.1.100
   6-methyl-3-oxo-heptanoyl-ACP + H+ + NADPH ⇌ 6-methyl-3-hydroxy-heptanoyl-ACP + NADP+  (cytoplasm)
   Genes: CJ230_RS08390 or CJ230_RS04430 or CJ230_RS01925
   MetaNetX MNXR27688

61. 6-methyl-trans-hept-2-enoyl-ACPNAD+ oxidoreductase (A-specific), EC 1.3.1.9
   6-methyl-trans-hept-2-enoyl-ACP + H+ + NADH → 6-methyl-heptanoyl-ACP + NAD+  (cytoplasm)
   Genes: CJ230_RS03895 or CJ230_RS09320
   MetaNetX MNXR27720

62. 6-methyl-heptanoyl-ACPmalonyl-[acyl-carrier-protein] C-acyltransferase (decarboxylating), EC 2.3.1.41
   6-methyl-heptanoyl-ACP + H+ + Malonyl-[acyl-carrier protein] → 8-methyl-3-oxo-nonanoyl-ACP + acyl carrier protein + CO2  (cytoplasm)
   Genes: CJ230_RS01935 and CJ230_RS01915
   MetaNetX MNXR47570

63. 8-methyl-3-oxo-nonanoyl-ACPNADP+ oxidoreductase, EC 1.1.1.100
   8-methyl-3-oxo-nonanoyl-ACP + H+ + NADPH ⇌ 8-methyl-3-hydroxy-nonanoyl-ACP + NADP+  (cytoplasm)
   Genes: CJ230_RS04430 or CJ230_RS08390 or CJ230_RS01925
   MetaNetX MNXR27692

64. 8-methyl-trans-non-2-enoyl-ACPNAD+ oxidoreductase (A-specific), EC 1.3.1.9
   8-methyl-trans-non-2-enoyl-ACP + H+ + NADH → 8-methyl-nonanoyl-ACP + NAD+  (cytoplasm)
   Genes: CJ230_RS09320 or CJ230_RS03895
   MetaNetX MNXR27721

65. 8-methyl-nonanoyl-ACPmalonyl-[acyl-carrier-protein] C-acyltransferase (decarboxylating), EC 2.3.1.41
   8-methyl-nonanoyl-ACP + H+ + Malonyl-[acyl-carrier protein] → 10-methyl-3-oxo-undecanoyl-ACP + acyl carrier protein + CO2  (cytoplasm)
   Genes: CJ230_RS01915 and CJ230_RS01935
   MetaNetX MNXR47571

66. 10-methyl-3-oxo-undecanoyl-ACPNADP+ oxidoreductase, EC 1.1.1.100
   10-methyl-3-oxo-undecanoyl-ACP + H+ + NADPH ⇌ 10-methyl-3-hydroxy-undecanoyl-ACP + NADP+  (cytoplasm)
   Genes: CJ230_RS01925 or CJ230_RS08390 or CJ230_RS04430
   MetaNetX MNXR27696

67. 2-Methylprop-2-enoyl-CoA (2-Methylbut-2-enoyl-CoA), EC 4.2.1.17
   2-methylcrotonoyl-CoA(4-) + H2O ⇌ (2S,3S)-3-hydroxy-2-methylbutanoyl-CoA(4-)  (cytoplasm)
   Genes: CJ230_RS09355 or CJ230_RS00635 or CJ230_RS09765 or CJ230_RS03375
   MetaNetX MNXR1873

68. Fatty-Acid- Coenzyme A Ligase (Tetradecanoate), EC 6.2.1.3
   ATP + CoA + tetradecanoate (n-C14:0) → AMP + Diphosphate + Tetradecanoyl-CoA (n-C14:0CoA)  (cytoplasm)
   Genes: CJ230_RS00815 or CJ230_RS08635 or CJ230_RS09360 or CJ230_RS00240

69. C160 Fatty Acid Activation, EC 6.2.1.3
   ATP + CoA + Hexadecanoate (n-C16:0) → AMP + Palmitoyl-CoA (n-C16:0CoA) + Diphosphate  (cytoplasm)
   Genes: CJ230_RS09360 or CJ230_RS00815 or CJ230_RS08635 or CJ230_RS00240

70. C180 Fatty Acid Activation, EC 6.2.1.3
   ATP + CoA + octadecanoate (n-C18:0) → AMP + Diphosphate + Stearoyl-CoA (n-C18:0CoA)  (cytoplasm)
   Genes: CJ230_RS00240 or CJ230_RS00815 or CJ230_RS08635 or CJ230_RS09360

71. C181 Fatty Acid Activation, EC 6.2.1.3
   ATP + CoA + octadecenoate (n-C18:1) → AMP + Octadecenoyl-CoA (n-C18:1CoA) + Diphosphate  (cytoplasm)
   Genes: CJ230_RS09360 or CJ230_RS08635 or CJ230_RS00815 or CJ230_RS00240

72. fatty-acid--CoA ligase (ANTEISO15), EC 6.2.1.3
   ATP + CoA + Fatty acid (Anteiso-C15:0) ⇌ fa4coa,Anteiso-C15:0 CoA Anteisopentadecanoyl-CoA + AMP + Diphosphate  (cytoplasm)
   Genes: CJ230_RS00240 or CJ230_RS09360 or CJ230_RS00815 or CJ230_RS08635
   MetaNetX MNXR27602

73. fatty-acid--CoA ligase (ANTEISO17), EC 6.2.1.3
   ATP + CoA + Fatty acid (Anteiso-C17:0) ⇌ fa12coa,Anteiso-C17:0 CoA Anteisoheptadecanoyl-CoA + AMP + Diphosphate  (cytoplasm)
   Genes: CJ230_RS08635 or CJ230_RS00815 or CJ230_RS09360 or CJ230_RS00240
   MetaNetX MNXR27605

74. fatty-acid--CoA ligase (ISO14), EC 6.2.1.3
   ATP + CoA + Fatty acid (Iso-C14:0) ⇌ AMP + fa1coa,Iso-C14:0 CoA Isotetradecanoyl-CoA + Diphosphate  (cytoplasm)
   Genes: CJ230_RS00240 or CJ230_RS09360 or CJ230_RS08635 or CJ230_RS00815
   MetaNetX MNXR27601

75. fatty-acid--CoA ligase (ISO15), EC 6.2.1.3
   ATP + CoA + Fatty acid (Iso-C15:0) ⇌ AMP + fa3coa,Iso-C15:0 CoA Isopentadecanoyl-CoA + Diphosphate  (cytoplasm)
   Genes: CJ230_RS00815 or CJ230_RS08635 or CJ230_RS09360 or CJ230_RS00240
   MetaNetX MNXR27603

76. fatty-acid--CoA ligase (ISO16), EC 6.2.1.3
   ATP + CoA + Fatty acid (iso-C16:0) ⇌ AMP + fa6coa,Iso-C16:0 CoA Isohexadecanoyl-CoA + Diphosphate  (cytoplasm)
   Genes: CJ230_RS00240 or CJ230_RS09360 or CJ230_RS00815 or CJ230_RS08635
   MetaNetX MNXR27604

77. fatty-acid--CoA ligase (ISO17), EC 6.2.1.3
   ATP + CoA + Fatty acid (Iso-C17:0) ⇌ AMP + fa11coa, Iso-C17:0 CoA Isoheptadecanoyl-CoA + Diphosphate  (cytoplasm)
   Genes: CJ230_RS00815 or CJ230_RS08635 or CJ230_RS09360 or CJ230_RS00240
   MetaNetX MNXR27606

Subsystem: Fatty acid synthesis